Glycolysis / Gluconeogenesis in Lachnospiraceae bacterium 3_1_46FAA
Subsystem of 665950.0 (lanl/friendlyNets), a genome-scale metabolic model of Lachnospiraceae bacterium 3_1_46FAA. It holds 14 reactions and 20 genes.
The model file names no subsystems; reactions are grouped by the subsystem or pathway that their identifiers have in BiGG, VMH, KEGG or MetaCyc, so a group may be only a fragment of its pathway.

1. ATP:oxaloacetate carboxy-lyase (transphosphorylating;phosphoenolpyruvate-forming), EC 4.1.1.49
   Oxaloacetate + ATP => CO2 + Phosphoenolpyruvate + ADP  (cytosol)
   Genes: EGG81023.1

2. 2-phospho-D-glycerate hydro-lyase (phosphoenolpyruvate-forming), EC 4.2.1.11
   2-Phospho-D-glycerate <=> H2O + Phosphoenolpyruvate  (cytosol)
   Genes: EGG80757.1

3. Salicin 6-phosphate glucohydrolase, EC 3.2.1.86
   H2O + Salicin-6P => beta-D-Glucose 6-phosphate + Saligenin  (cytosol)
   Genes: EGG85323.1 or EGG88273.1 or EGG81049.1

4. beta-D-Glucose 6-phosphate ketol-isomerase, EC 5.3.1.9
   beta-D-Glucose 6-phosphate <=> D-fructose-6-phosphate  (cytosol)
   Genes: EGG85479.1

5. D-Glyceraldehyde-3-phosphate:NAD+ oxidoreductase(phosphorylating), EC 1.2.1.12, 1.2.1.59
   NAD + Phosphate + Glyceraldehyde3-phosphate <=> 1,3-Bisphospho-D-glycerate + NADH + H+  (cytosol)
   Genes: EGG84954.1

6. ATP:3-phospho-D-glycerate 1-phosphotransferase, EC 2.7.2.3
   ATP + 3-Phosphoglycerate <=> ADP + 1,3-Bisphospho-D-glycerate  (cytosol)
   Genes: EGG84955.1

7. (S)-Lactate:NAD+ oxidoreductase, EC 1.1.1.27
   NAD + L-Lactate <=> NADH + Pyruvate + H+  (cytosol)
   Genes: EGG89147.1

8. ATP:pyruvate 2-O-phosphotransferase, EC 2.7.1.40
   ATP + Pyruvate => ADP + Phosphoenolpyruvate + H+  (cytosol)
   Genes: EGG84963.1

9. pyruvate:thiamin diphosphate acetaldehydetransferase (decarboxylating), EC 1.2.4.1, 2.2.1.6, 4.1.1.1
   Pyruvate + TPP + H+ => 2-Hydroxyethyl-ThPP + CO2  (cytosol)
   Genes: (EGG80770.1 or EGG84458.1) and (EGG84308.1 or EGG80771.1)

10. D-glyceraldehyde-3-phosphate aldose-ketose-isomerase, EC 5.3.1.1
   Glyceraldehyde3-phosphate <=> Glycerone-phosphate  (cytosol)
   Genes: EGG84956.1

11. Arbutin 6-phosphate glucohydrolase, EC 3.2.1.86
   H2O + Arbutin-6P => Quinol + beta-D-Glucose 6-phosphate  (cytosol)
   Genes: EGG85323.1 or EGG88273.1 or EGG81049.1

12. 2-Phospho-D-glycerate 2,3-phosphomutase, EC 5.4.2.1, 5.4.2.11, 5.4.2.12
   2-Phospho-D-glycerate <=> 3-Phosphoglycerate  (cytosol)
   Genes: EGG84957.1

13. Ethanol:NAD+ oxidoreductase, EC 1.1.1.1, 1.1.1.71
   Ethanol + NAD <=> NADH + H+ + Acetaldehyde  (cytosol)
   Genes: EGG85340.1 or EGG82722.1 or EGG86702.1

14. D-glucose 1-epimerase, EC 5.1.3.3
   D-Glucose <=> beta-D-Glucose  (cytosol)
   Genes: EGG89793.1

Genes: EGG81023.1, EGG84963.1, EGG85323.1, EGG88273.1, EGG81049.1, EGG84954.1, EGG85479.1, EGG89147.1, EGG84956.1, EGG84955.1, EGG84957.1, EGG85340.1, EGG82722.1, EGG86702.1, EGG80770.1, EGG84458.1, EGG84308.1, EGG80771.1, EGG80757.1, EGG89793.1